acetylene degradation in an organism or community that the file does not name
Subsystem of azospira_genomic (mishakula-group/community_sampling), a genome-scale metabolic model of an organism or community that the file does not name. It holds 19 reactions and 4 genes.
The model file names no subsystems; reactions are grouped by the subsystem or pathway that their identifiers have in BiGG, VMH, KEGG or MetaCyc, so a group may be only a fragment of its pathway.

reaction | equation | compartment | EC | gene rule | PMID
oryzae_PTAr_oryzae_c: acetyl-CoA:phosphate acetyltransferase | Phosphate0 [oryzae_c] + Acetyl-CoA0 [oryzae_c] + 0.01 oryzae_PTAr_oryzae_c upper bound [fraction_reaction] ⇌ CoA0 [oryzae_c] + Acetylphosphate0 [oryzae_c] + 0.01 oryzae_PTAr_oryzae_c lower bound [fraction_reaction] | several | 2.3.1.8 | oryzae_NC_016616_1_3244409_3245200 | -
oryzae_ACKr_oryzae_c: ATP:acetate phosphotransferase | ATP0 [oryzae_c] + Acetate0 [oryzae_c] + 0.01 oryzae_ACKr_oryzae_c upper bound [fraction_reaction] ⇌ ADP0 [oryzae_c] + Acetylphosphate0 [oryzae_c] + 0.01 oryzae_ACKr_oryzae_c lower bound [fraction_reaction] | several | 2.7.2.1 | oryzae_NC_016616_1_3245257_3246423 | -
oryzae_rxn00985_oryzae_c0_oryzae_c: ATP:propanoate phosphotransferase | ATP0 [oryzae_c] + Propionate0 [oryzae_c] + 0.01 oryzae_rxn00985_oryzae_c0_oryzae_c upper bound [fraction_reaction] ⇌ ADP0 [oryzae_c] + Propionyl phosphate0 [oryzae_c] + 0.01 oryzae_rxn00985_oryzae_c0_oryzae_c lower bound [fraction_reaction] | several | 2.7.2.15, 2.7.2.1 | oryzae_NC_016616_1_3245257_3246423 | -
oryzae_ALCD2ir_oryzae_c: ethanol:NAD+ oxidoreductase | NAD0 [oryzae_c] + Ethanol0 [oryzae_c] + 0.01 oryzae_ALCD2ir_oryzae_c upper bound [fraction_reaction] ⇌ H+0 [oryzae_c] + NADH0 [oryzae_c] + Acetaldehyde0 [oryzae_c] + 0.01 oryzae_ALCD2ir_oryzae_c lower bound [fraction_reaction] | several | 1.1.1.1 | oryzae_NC_016616_1_2369822_2368815 | -
oryzae_ALCD19_oryzae_c: Glycerol:NAD+ oxidoreductase | NAD0 [oryzae_c] + Glycerol0 [oryzae_c] + 0.01 oryzae_ALCD19_oryzae_c upper bound [fraction_reaction] ⇌ H+0 [oryzae_c] + NADH0 [oryzae_c] + D-Glyceraldehyde0 [oryzae_c] + 0.01 oryzae_ALCD19_oryzae_c lower bound [fraction_reaction] | several | 1.1.1.1 | oryzae_NC_016616_1_2241610_2242659 or oryzae_NC_016616_1_2369822_2368815 | -
oryzae_RDH1_oryzae_c: retinol:NAD+ oxidoreductase | NAD0 [oryzae_c] + Retinol0 [oryzae_c] + 0.01 oryzae_RDH1_oryzae_c upper bound [fraction_reaction] ⇌ H+0 [oryzae_c] + NADH0 [oryzae_c] + Retinal0 [oryzae_c] + 0.01 oryzae_RDH1_oryzae_c lower bound [fraction_reaction] | several | 1.1.1.1 | oryzae_NC_016616_1_2369822_2368815 | -
oryzae_ALCD3_oryzae_c: Propane-1,3-diol:NAD+ 1-oxidoreductase | H+0 [oryzae_c] + NADH0 [oryzae_c] + Propanal0 [oryzae_c] + 0.01 oryzae_ALCD3_oryzae_c upper bound [fraction_reaction] ⇌ NAD0 [oryzae_c] + Optal0 [oryzae_c] + 0.01 oryzae_ALCD3_oryzae_c lower bound [fraction_reaction] | several | 1.1.1.1 | oryzae_NC_016616_1_2369822_2368815 | -
oryzae_ALCD25xi_oryzae_c: Phenylethylalcohol:NAD+ oxidoreductase | NAD0 [oryzae_c] + 2-phenylethanol0 [oryzae_c] + 0.01 oryzae_ALCD25xi_oryzae_c upper bound [fraction_reaction] ⇌ H+0 [oryzae_c] + NADH0 [oryzae_c] + alpha-Tolualdehyde0 [oryzae_c] + 0.01 oryzae_ALCD25xi_oryzae_c lower bound [fraction_reaction] | several | 1.1.1.1 | oryzae_NC_016616_1_2369822_2368815 | -
oryzae_rxn02996_oryzae_c0_oryzae_c: 4-Hydroxyphenylethanol:NAD+ oxidoreductase | NAD0 [oryzae_c] + Tyrosol0 [oryzae_c] + 0.01 oryzae_rxn02996_oryzae_c0_oryzae_c upper bound [fraction_reaction] ⇌ H+0 [oryzae_c] + NADH0 [oryzae_c] + 4-Hydroxyphenylacetaldehyde0 [oryzae_c] + 0.01 oryzae_rxn02996_oryzae_c0_oryzae_c lower bound [fraction_reaction] | several | 1.1.1.1 | oryzae_NC_016616_1_2369822_2368815 | -
oryzae_rxn03282_oryzae_c0_oryzae_c: R04805 | NAD0 [oryzae_c] + 5beta-Cholestane-3alpha,7alpha,26-triol0 [oryzae_c] + 0.01 oryzae_rxn03282_oryzae_c0_oryzae_c upper bound [fraction_reaction] ⇌ H+0 [oryzae_c] + NADH0 [oryzae_c] + 3alpha,7alpha-Dihydroxy-5betaholestan-26-al0 [oryzae_c] + 0.01 oryzae_rxn03282_oryzae_c0_oryzae_c lower bound [fraction_reaction] | several | 1.1.1.1 | oryzae_NC_016616_1_2369822_2368815 | -
oryzae__34DHOXPEGOX_oryzae_c: 3,4-dihydroxyphenylethyleneglycol:NAD+ oxidoreductase | NAD0 [oryzae_c] + 3,4-Dihydroxyphenylethyleneglycol0 [oryzae_c] + 0.01 oryzae__34DHOXPEGOX_oryzae_c upper bound [fraction_reaction] ⇌ H+0 [oryzae_c] + NADH0 [oryzae_c] + 3,4-Dihydroxymandelaldehyde0 [oryzae_c] + 0.01 oryzae__34DHOXPEGOX_oryzae_c lower bound [fraction_reaction] | several | 1.1.1.1 | oryzae_NC_016616_1_2369822_2368815 | -
oryzae_rxn03955_oryzae_c0_oryzae_c: 3-Methylbutanol:NAD(P) oxidoreductase | NAD0 [oryzae_c] + Isoamyl alcohol0 [oryzae_c] + 0.01 oryzae_rxn03955_oryzae_c0_oryzae_c upper bound [fraction_reaction] ⇌ H+0 [oryzae_c] + NADH0 [oryzae_c] + 3-Methylbutanal0 [oryzae_c] + 0.01 oryzae_rxn03955_oryzae_c0_oryzae_c lower bound [fraction_reaction] | several | 1.1.1.1 | oryzae_NC_016616_1_2369822_2368815 | -
oryzae_rxn04726_oryzae_c0_oryzae_c: 1-hydroxymethylnaphthalene:NAD+ oxidoreductase | NAD0 [oryzae_c] + 1-Naphthalenemethanol0 [oryzae_c] + 0.01 oryzae_rxn04726_oryzae_c0_oryzae_c upper bound [fraction_reaction] ⇌ H+0 [oryzae_c] + NADH0 [oryzae_c] + 1-Naphthaldehyde0 [oryzae_c] + 0.01 oryzae_rxn04726_oryzae_c0_oryzae_c lower bound [fraction_reaction] | several | 1.1.1.1 | oryzae_NC_016616_1_2369822_2368815 | -
oryzae_rxn04736_oryzae_c0_oryzae_c: (2-naphthyl)methanol:NAD+ oxidoreductase | NAD0 [oryzae_c] + (2-Naphthyl)methanol0 [oryzae_c] + 0.01 oryzae_rxn04736_oryzae_c0_oryzae_c upper bound [fraction_reaction] ⇌ H+0 [oryzae_c] + NADH0 [oryzae_c] + 2-Naphthaldehyde0 [oryzae_c] + 0.01 oryzae_rxn04736_oryzae_c0_oryzae_c lower bound [fraction_reaction] | several | 1.1.1.1 | oryzae_NC_016616_1_2369822_2368815 | -
oryzae_rxn11809_oryzae_c0_oryzae_c: alcophosphamide:NAD+ oxidoreductase | H+0 [oryzae_c] + NADH0 [oryzae_c] + Aldophosphamide0 [oryzae_c] + 0.01 oryzae_rxn11809_oryzae_c0_oryzae_c upper bound [fraction_reaction] ⇌ NAD0 [oryzae_c] + Alcophosphamide0 [oryzae_c] + 0.01 oryzae_rxn11809_oryzae_c0_oryzae_c lower bound [fraction_reaction] | several | 1.1.1.1 | oryzae_NC_016616_1_2369822_2368815 | -
oryzae_rxn11834_oryzae_c0_oryzae_c: 2-phenyl-1,3-propanediol monocarbamate:NAD+ oxidoreductase | NAD0 [oryzae_c] + 2-Phenyl-1,3-propanediol monocarbamate0 [oryzae_c] + 0.01 oryzae_rxn11834_oryzae_c0_oryzae_c upper bound [fraction_reaction] ⇌ H+0 [oryzae_c] + NADH0 [oryzae_c] + 3-Carbamoyl-2-phenylpropionaldehyde0 [oryzae_c] + 0.01 oryzae_rxn11834_oryzae_c0_oryzae_c lower bound [fraction_reaction] | several | 1.1.1.1 | oryzae_NC_016616_1_2369822_2368815 | -
oryzae_rxn11838_oryzae_c0_oryzae_c: 4-hydroxy-5-phenyltetrahydro-1,3-oxazin-2-one:NAD+ oxidoreductase | NAD0 [oryzae_c] + 4-Hydroxy-5-phenyltetrahydro-1,3-oxazin-2-one0 [oryzae_c] + 0.01 oryzae_rxn11838_oryzae_c0_oryzae_c upper bound [fraction_reaction] ⇌ H+0 [oryzae_c] + NADH0 [oryzae_c] + 5-Phenyl-1,3-oxazinane-2,4-dione0 [oryzae_c] + 0.01 oryzae_rxn11838_oryzae_c0_oryzae_c lower bound [fraction_reaction] | several | 1.1.1.1 | oryzae_NC_016616_1_2369822_2368815 | -
oryzae_rxn14054_oryzae_c0_oryzae_c: trans-3-Chloro-2-propene-1-ol:NAD+ oxidoreductase | NAD0 [oryzae_c] + trans-3-Chloro-2-propene-1-ol0 [oryzae_c] + 0.01 oryzae_rxn14054_oryzae_c0_oryzae_c upper bound [fraction_reaction] ⇌ H+0 [oryzae_c] + NADH0 [oryzae_c] + 3-Chloroallyl aldehyde0 [oryzae_c] + 0.01 oryzae_rxn14054_oryzae_c0_oryzae_c lower bound [fraction_reaction] | several | 1.1.1.1 | oryzae_NC_016616_1_2369822_2368815 | -
oryzae_rxn14089_oryzae_c0_oryzae_c: cis-3-chloro-2-propene-1-ol:NAD+ oxidoreductase | NAD0 [oryzae_c] + cis-3-Chloro-2-propene-1-ol0 [oryzae_c] + 0.01 oryzae_rxn14089_oryzae_c0_oryzae_c upper bound [fraction_reaction] ⇌ H+0 [oryzae_c] + NADH0 [oryzae_c] + cis-3-Chloroallyl aldehyde0 [oryzae_c] + 0.01 oryzae_rxn14089_oryzae_c0_oryzae_c lower bound [fraction_reaction] | several | 1.1.1.1 | oryzae_NC_016616_1_2369822_2368815 | -

Genes: oryzae_NC_016616_1_3244409_3245200, oryzae_NC_016616_1_3245257_3246423, oryzae_NC_016616_1_2369822_2368815, oryzae_NC_016616_1_2241610_2242659